Styrene degradation in Mycobacterium bohemicum
Subsystem of 56425.4 (emmamglass/ProbioticsAndWomensHealth), a genome-scale metabolic model of Mycobacterium bohemicum. It holds 6 reactions and 13 genes.
The model file names no subsystems; reactions are grouped by the subsystem or pathway that their identifiers have in BiGG, VMH, KEGG or MetaCyc, so a group may be only a fragment of its pathway.
The model names genes by KEGG entries, such as rei:IE4771_CH02948. These are probably homologs, not this organism's own genes.

1. 2-phenylacetamide hydro-lyase (nitrile-forming) (rxn07644_c), EC 4.2.1.84
   Benzyl cyanide + H2O <=> 2-Phenylacetamide  (cytosol)
   Genes: rei:IE4771_CH02948 or shy:SHJG_0832

2. Nitrile hydratase (rxn31933_c), EC 4.2.1.84
   Vinyl cyanide + H2O <=> Acrylamide  (cytosol)
   Genes: rei:IE4771_CH02948 or shy:SHJG_0832

3. Acrylamidase (rxn38278_c), EC 3.5.1.4
   H2O + Acrylamide => Acrylate + NH3  (cytosol)
   Genes: lagg:B0E33_10030 or mnv:MNVI_08360 or vei:Veis_0353 or mid:MIP_02836 or mit:OCO_35770 or mchi:AN480_07575

4. rxn03799 (rxn03799_c), EC 2.8.3.12
   Acetyl-CoA + Acrylate <=> Acetate + Acrylyl-CoA  (cytosol)
   Genes: sini:GT972_08450 or myo:OEM_05250

5. rxn03704 (rxn03704_c), EC 1.13.11.2
   3-Vinylcatechol + O2 => H+ + 2-Hydroxy-6-oxoocta-2,4,7-trienoate  (cytosol)
   Genes: fam:OYT1_ch0909

6. 2-Hydroxy-6-oxoocta-2,4,7-trienoate formylhydrolase (rxn03663_c), EC 3.7.1.9
   2-Hydroxy-6-oxoocta-2,4,7-trienoate + H2O => H+ + Acrylate + Oxopent-4-enoate  (cytosol)
   Genes: mid:MIP_01280 or acom:CEW83_03630